Bordetella_SEED_model (YongNie-PKU/GSMM-models): Pentose phosphate pathway
Organism: an organism or community that the file does not name
13 reactions and 20 genes.
The model file names no subsystems; reactions are grouped by the subsystem or pathway that their identifiers have in BiGG, VMH, KEGG or MetaCyc, so a group may be only a fragment of its pathway.

1. beta-D-Glucose:NAD+ 1-oxoreductase (rxn01108_c0), EC 1.1.1.118, 1.1.1.47
   NAD + beta-D-Glucose ⇌ NADH + H+ + Gluconolactone  (cytosol_0)
   Genes: ASC67492.1 or ASC67492.1

2. beta-D-Glucose:NADP+ 1-oxoreductase (rxn01109_c0), EC 1.1.1.119, 1.1.1.47
   NADP + beta-D-Glucose ⇌ NADPH + H+ + Gluconolactone  (cytosol_0)
   Genes: ASC67492.1 or ASC67492.1

3. D-Glucono-1,5-lactone lactonohydrolase (rxn01107_c0), EC 3.1.1.17
   H2O + Gluconolactone → H+ + GLCN  (cytosol_0)
   Genes: ASC66523.1 or ASC63915.1 or ASC67178.1

4. D gluconate hydro lyase 2 dehydro 3 deoxy D gluconate forming (rxn01121_c0), EC 4.2.1.140, 4.2.1.39
   GLCN → H2O + 2-keto-3-deoxygluconate  (cytosol_0)
   Genes: ASC66690.1

5. D-Gluconate:(acceptor) 2-oxidoreductase (rxn01279_c0), EC 1.1.99.3
   FAD + H+ + GLCN ⇌ 2-Dehydro-D-gluconate + FADH2  (cytosol_0)
   Genes: ASC67315.1 or ASC67314.1 or ASC67316.1

6. 2 dehydro 3 deoxy D gluconate 6 phosphate D glyceraldehyde 3 phosphate lyase (rxn03884_c0), EC 4.1.2.-, 4.1.2.14
   2-Keto-3-deoxy-6-phosphogluconate ⇌ Pyruvate + Glyceraldehyde3-phosphate  (cytosol_0)
   Genes: ASC63813.1 and ASC63813.1

7. sedoheptulose 7 phosphate D glyceraldehyde 3 phosphate glyceronetransferase (rxn01333_c0), EC 2.2.1.2
   Glyceraldehyde3-phosphate + Sedoheptulose7-phosphate ⇌ D-fructose-6-phosphate + D-Erythrose4-phosphate  (cytosol_0)
   Genes: ASC66138.1 or ASC66449.1

8. Sedoheptulose 7 phosphate D glyceraldehyde 3 phosphate glycolaldehyde transferase (rxn01200_c0), EC 2.2.1.1
   Glyceraldehyde3-phosphate + Sedoheptulose7-phosphate ⇌ ribose-5-phosphate + D-Xylulose5-phosphate  (cytosol_0)
   Genes: ASC66033.1 or ASC66264.1 or ASC66263.1

9. ATP D ribose 5 phosphate diphosphotransferase (rxn00770_c0), EC 2.7.6.1
   ATP + ribose-5-phosphate ⇌ AMP + H+ + PRPP  (cytosol_0)
   Genes: ASC65607.1

10. D-Ribulose-5-phosphate 3-epimerase (rxn01116_c0), EC 5.1.3.1
   D-Ribulose5-phosphate ⇌ D-Xylulose5-phosphate  (cytosol_0)
   Genes: ASC64347.1 or ASC64888.1

11. D Xylulose 5 phosphate D glyceraldehyde 3 phosphate lyase adding phosphate acetyl phosphate forming (rxn01187_c0), EC 4.1.2.22, 4.1.2.9
   Phosphate + D-Xylulose5-phosphate → H2O + Glyceraldehyde3-phosphate + Acetylphosphate  (cytosol_0)
   Genes: ASC65764.1

12. ATP R glycerate 2 phosphotransferase (rxn08647_c0), EC 2.7.1.-, 2.7.1.165, 2.7.1.31
   ATP + Glycerate ⇌ ADP + H+ + 2-Phospho-D-glycerate  (cytosol_0)
   Genes: ASC66384.1

13. 6-Phospho-D-glucono-1,5-lactone lactonohydrolase (rxn01476_c0), EC 3.1.1.31
   H2O + 6-phospho-D-glucono-1-5-lactone → H+ + 6-Phospho-D-gluconate  (cytosol_0)
   Genes: ASC65884.1